One subsystem of iML1515_trimmed (MathCancer/PhysiCell), a genome-scale metabolic model of Escherichia coli str. K-12 substr. MG1655: 80 reactions and 96 genes.
The model file names no subsystems; reactions are grouped by the subsystem or pathway that their identifiers have in BiGG, VMH, KEGG or MetaCyc, so a group may be only a fragment of its pathway.

- Alpha-D-Ribose 1-phosphate <-> Alpha-D-Ribose 5-phosphate in the cytosol. Phosphopentomutase (EC 5.4.2.7, 5.4.2.2), encoded by deoB [b4383]. MetaNetX MNXR103115.
- H2O + Alpha-D-Ribose 5-phosphate -> Phosphate + D-Ribose in the cytosol. Ribose 5-phosphate phosphatase, encoded by ybiV [b0822] or yqaB [b2690] or umpH [b0675] or hxpA [b2293] or yidA [b3697]. MetaNetX MNXR103410.
- ATP + D-Ribose -> ADP + H+ + Alpha-D-Ribose 5-phosphate in the cytosol. Ribokinase (EC 2.7.1.15), encoded by rbsK [b3752]. MetaNetX MNXR103431.
- D-Ribulose 5-phosphate <-> D-Arabinose 5-phosphate in the cytosol. Arabinose-5-phosphate isomerase (EC 5.3.1.13), encoded by kdsD [b3197] or gutQ [b2708]. Rhea 23105, 23107; KEGG R01530; MetaNetX MNXR95132.
- Glycolate + Ubiquinone-8 -> Glyoxylate + Ubiquinol-8 in the cytosol. Glycolate oxidase, encoded by glcD [b2979] and glcE [b4468] and glcF [b4467]. MetaNetX MNXR100339.
- Glycolate + Menaquinone 8 -> Glyoxylate + Menaquinol 8 in the cytosol. Glycolate oxidase, encoded by glcD [b2979] and glcE [b4468] and glcF [b4467]. MetaNetX MNXR100340.
- 2-Demethylmenaquinone 8 + Glycolate -> 2-Demethylmenaquinol 8 + Glyoxylate in the cytosol. Glycolate oxidase, encoded by glcD [b2979] and glcE [b4468] and glcF [b4467]. MetaNetX MNXR100341.
- D-Mannose 1-phosphate <-> D-Mannose 6-phosphate in the cytosol. Phosphomannomutase (EC 5.4.2.8), encoded by cpsG [b2048]. Rhea 11141, 11143; KEGG R01818; MetaNetX MNXR101729.
- H2O + D-Mannose 6-phosphate -> D-Mannose + Phosphate in the cytosol. Mannose 6-phosphate phosphatase, encoded by ybiV [b0822] or hxpB [b1727] or yidA [b3697] or yigL [b3826]. Rhea 28556, 28557; MetaNetX MNXR101671.
- ATP + D-Mannose -> ADP + H+ + D-Mannose 6-phosphate in the cytosol. Hexokinase (D-mannose:ATP) (EC 2.7.1.1, 2.7.1.7), no gene assigned. Rhea 11028, 11030; KEGG R01326; MetaNetX MNXR95795.
- H+ + L-Lactaldehyde + NADH <-> (S)-Propane-1,2-diol + NAD+ in the cytosol. Lacaldehyde reductase (S-propane-1,2-diol forming) (EC 1.1.1.77), encoded by fucO [b2799]. Rhea 15936, 15935; KEGG R02258; MetaNetX MNXR95714.
- Adenosine + H2O -> Adenine + D-Ribose in the cytosol. Adenosine hydrolase (EC 3.2.2.8, 3.2.2.7, 3.2.2.1), encoded by rihC [b0030]. Rhea 18672, 18671; KEGG R01245; MetaNetX MNXR95459.
- NAD+ + (-)-Ureidoglycolate -> H+ + NADH + Oxalureate in the cytosol. Ureidoglycolate dehydrogenase (EC 1.1.1.154, 1.1.1.350), encoded by allD [b0517]. Rhea 15330, 15331; KEGG R02935; MetaNetX MNXR105152.
- N-acetylmuramate 6-phosphate + H2O -> N-Acetyl-D-glucosamine 6-phosphate + D-Lactate in the cytosol. N-acetylmuramate 6-phosphate hydrolase (EC 4.2.1.126), encoded by murQ [b2428]. Rhea 26411, 26410; KEGG R08555; MetaNetX MNXR95273.
- N-Acetyl-D-glucosamine 6-phosphate + H2O -> Acetate + D-Glucosamine 6-phosphate in the cytosol. N-acetylglucosamine-6-phosphate deacetylase (EC 3.5.1.25), encoded by nagA [b0677]. Rhea 22936, 22938; KEGG R02059; MetaNetX MNXR95528.
- D-Glucosamine 6-phosphate + H2O -> D-Fructose 6-phosphate + Ammonium in the cytosol. Glucosamine-6-phosphate deaminase (EC 3.5.99.6), encoded by nagB [b0678]. KEGG R00765; MetaNetX MNXR99905.
- D-Fructose 6-phosphate + H2O -> D-Fructose + Phosphate in the cytosol. D-fructose 6-phosphate phosphatase, encoded by ybiV [b0822] or yidA [b3697] or yqaB [b2690] or hxpA [b2293] or yigL [b3826]. MetaNetX MNXR99077.
- D-Glucose <-> D-Fructose in the cytosol. Xylose isomerase (EC 5.3.1.5), encoded by xylA [b3565]. Rhea 28546, 28547; KEGG R00307; MetaNetX MNXR105254.
- ATP + D-Fructose -> ADP + D-Fructose 6-phosphate + H+ in the cytosol. Hexokinase (D-fructose:ATP) (EC 2.7.1.1, 2.7.1.4), encoded by mak [b0394]. KEGG R00867; MetaNetX MNXR100614.
- Cytidine + H2O -> Cytosine + D-Ribose in the cytosol. Cytidine hydrolase (EC 3.2.2.3, 3.2.2.8), encoded by rihB [b2162] or rihA [b0651] or rihC [b0030]. Rhea 27958, 27959; KEGG R02137; MetaNetX MNXR97040.
- 2-Deoxy-D-ribose 1-phosphate <-> 2-Deoxy-D-ribose 5-phosphate in the cytosol. Phosphopentomutase 2 (deoxyribose) (EC 5.4.2.7), encoded by deoB [b4383]. Rhea 25208, 27660; KEGG R02749; MetaNetX MNXR103116.
- 2-Deoxy-D-ribose 5-phosphate -> Acetaldehyde + Glyceraldehyde 3-phosphate in the cytosol. Deoxyribose-phosphate aldolase (EC 4.1.2.4), encoded by deoC [b4381]. Rhea 12823, 12822; KEGG R01066; MetaNetX MNXR97787.
- Acetaldehyde + H2O + NADP+ -> Acetate + 2 H+ + NADPH in the cytosol. Aldehyde dehydrogenase (acetaldehyde, NADP) (EC 1.2.1.4, 1.2.1.-, 1.2.1.5), encoded by aldB [b3588] or yqhD [b3011] or yghA [b3003] or ybbO [b0493] or ahr [b4269]. Rhea 25298, 25300; KEGG R00711; MetaNetX MNXR95750.
- Glyceraldehyde 3-phosphate + H2O -> D-Glyceraldehyde + Phosphate in the cytosol. Glyceraldehyde-3-phosphate phosphatase, encoded by hxpB [b1727].
- D-Glyceraldehyde + H+ + NADH <-> Glycerol + NAD+ in the cytosol. Alcohol dehydrogenase (glycerol) (EC 1.1.1.72, 1.1.1.21), encoded by adhP [b1478] or adhE [b1241]. Rhea 30029, 30027; KEGG R01036; MetaNetX MNXR95709.
- ATP + Glycerol -> ADP + Glycerol 3-phosphate + H+ in the cytosol. Glycerol kinase (EC 2.7.1.30), encoded by glpK [b3926]. Rhea 21644, 21645; KEGG R00847; MetaNetX MNXR100348.
- Glycerol 3-phosphate + H2O -> Glycerol + Phosphate in the cytosol. Glycerol-3-phosphatase (EC 3.1.3.2, 3.1.3.21), encoded by ybiV [b0822] or umpH [b0675]. KEGG R00841; MetaNetX MNXR99894.
- Glycerol + NAD+ -> Dihydroxyacetone + H+ + NADH in the cytosol. Glycerol dehydrogenase (EC 1.1.1.6), encoded by gldA [b3945]. Rhea 13770, 13772; KEGG R01034; MetaNetX MNXR100326.
- Dihydroxyacetone + Phosphoenolpyruvate -> Dihydroxyacetone phosphate + Pyruvate in the cytosol. Dihydroxyacetone phosphotransferase (EC 2.7.1.121), encoded by dhaK [b1200] and dhaM [b1198] and ptsI [b2416] and ptsH [b2415] and dhaL [b1199]. Rhea 18383, 18382; KEGG R01012; MetaNetX MNXR97364.
- Glycerol 3-phosphate + NADP+ <-> Dihydroxyacetone phosphate + H+ + NADPH in the cytosol. Glycerol-3-phosphate dehydrogenase (NADP) (EC 1.1.1.94), encoded by gpsA [b3608]. Rhea 11096, 11099; KEGG R00844; MetaNetX MNXR99877.
- Dihydroxyacetone phosphate + H2O -> Dihydroxyacetone + Phosphate in the cytosol. Alkaline phosphatase (EC 3.1.3.2, 3.1.3.1), encoded by yqaB [b2690]. Rhea 51731, 51728; KEGG R01010; MetaNetX MNXR95764.
- Methylisocitrate <-> Pyruvate + Succinate in the cytosol. Methylisocitrate lyase (EC 4.1.3.30), encoded by prpB [b0331]. Rhea 16812, 16811; KEGG R00409; MetaNetX MNXR101415.
- 2-dehydro-3-deoxy-D-arabinonate <-> Glycolaldehyde + Pyruvate in the cytosol. 2-dehydro-3-deoxy-D-arabinonate Aldolase, encoded by yjhH [b4298] or yagE [b0268].
- Propanoyl-CoA + Succinate -> Propionate (n-C3:0) + Succinyl-CoA in the cytosol. Propanoyl-CoA: succinate CoA-transferase (EC 2.8.3.1), encoded by scpC [b2920]. MetaNetX MNXR103103.
- ATP + CoA + Propionate (n-C3:0) -> ADP + Phosphate + Propanoyl-CoA in the cytosol. Acetate-CoA ligase (ADP-forming) (EC 6.2.1.13), encoded by acs [b4069] or prpE [b0335]. MetaNetX MNXR95221.
- Phosphate + Propanoyl-CoA -> CoA + Propanoyl phosphate in the cytosol. Phosphate acetyltransferase (EC 2.3.1.8, 2.3.1.222), encoded by pta [b2297]. Rhea 28046, 28049; KEGG R00921; MetaNetX MNXR102416.
- ADP + Propanoyl phosphate <-> ATP + Propionate (n-C3:0) in the cytosol. Propionate kinase (EC 2.7.2.15), encoded by tdcD [b3115]. MetaNetX MNXR95897.
- H2O + Oxaloacetate + Propanoyl-CoA -> 2-Methylcitrate + CoA + H+ in the cytosol. 2-methylcitrate synthase (EC 2.3.3.5), encoded by prpC [b0333]. Rhea 23781, 23780; KEGG R00931; MetaNetX MNXR101417.
- 2-Methylcitrate -> Cis-2-Methylaconitate + H2O in the cytosol. 2-methylcitrate dehydratase (EC 4.2.1.79), encoded by prpD [b0334]. Rhea 17725, 17728; KEGG R04424; MetaNetX MNXR101413.
- Cis-2-Methylaconitate + H2O <-> Methylisocitrate in the cytosol. 2-methylisocitrate dehydratase (EC 4.2.1.99), encoded by acnB [b0118]. Rhea 17943, 17944; KEGG R04425; MetaNetX MNXR101580.
- Succinyl-CoA -> (S)-Methylmalonyl-CoA in the cytosol. Methylmalonyl-CoA mutase, encoded by scpA [b2917]. MetaNetX MNXR101660.
- H+ + (S)-Methylmalonyl-CoA -> CO2 + Propanoyl-CoA in the cytosol. Methylmalonyl-CoA decarboxylase (EC 4.1.1.9, 4.1.1.41), encoded by scpB [b2919]. Rhea 21398, 21397; KEGG R00923; MetaNetX MNXR101656.
- Maltoheptaose + Phosphate <-> D-Glucose 1-phosphate + Maltohexaose in the cytosol. Maltodextrin phosphorylase (maltoheptaose) (EC 2.4.1.1), encoded by malP [b3417]. MetaNetX MNXR101634.
- D-Glucose 1-phosphate <-> D-Glucose 6-phosphate in the cytosol. Phosphoglucomutase (EC 5.4.2.2, 5.4.2.8, 5.4.2.5), encoded by yqaB [b2690] or pgm [b0688] or ycjU [b1317]. KEGG R08639; MetaNetX MNXR102548.
- D-Glucose 6-phosphate + UDPglucose -> H+ + Alpha,alpha'-Trehalose 6-phosphate + UDP in the cytosol. Alpha,alpha-trehalose-phosphate synthase (UDP-forming) (EC 2.4.1.15), encoded by otsA [b1896]. Rhea 18890, 18891; KEGG R00836, R06043; MetaNetX MNXR143415.
- H2O + Alpha,alpha'-Trehalose 6-phosphate -> D-Glucose 6-phosphate + D-Glucose in the cytosol. Trehalose-6-phosphate hydrolase (EC 3.2.1.93, 3.2.1.122), encoded by treC [b4239]. Rhea 23009, 23010; KEGG R06113, R00837; MetaNetX MNXR104925.
- H2O + Alpha,alpha'-Trehalose 6-phosphate -> Phosphate + Trehalose in the cytosol. Trehalose-phosphatase (EC 3.1.3.12), encoded by otsB [b1897]. Rhea 23420, 23423; KEGG R02778, R06228; MetaNetX MNXR104926.
- H2O + Trehalose -> 2 D-Glucose in the cytosol. Alpha,alpha-trehalase (EC 3.2.1.28), encoded by treF [b3519]. Rhea 20868, 20869; KEGG R00010, R06103; MetaNetX MNXR95163.
- Maltohexaose + Phosphate <-> D-Glucose 1-phosphate + Maltopentaose in the cytosol. Maltodextrin phosphorylase (maltohexaose) (EC 2.4.1.1), encoded by malP [b3417]. Rhea 29683, 29684; MetaNetX MNXR101633.
- Maltopentaose + Phosphate <-> D-Glucose 1-phosphate + Maltotetraose in the cytosol. Maltodextrin phosphorylase (maltopentaose) (EC 2.4.1.1), encoded by malP [b3417]. Rhea 29650, 29647; MetaNetX MNXR101632.
- H2O + Maltopentaose -> D-Glucose + Maltotetraose in the cytosol. Maltodextrin glucosidase (maltopentaose) (EC 3.2.1.20, 3.2.1.74), encoded by malZ [b0403]. MetaNetX MNXR101621.
- H2O + Maltohexaose -> D-Glucose + Maltopentaose in the cytosol. Maltodextrin glucosidase (maltohexaose) (EC 3.2.1.20), encoded by malZ [b0403]. MetaNetX MNXR101622.
- H2O + L-Lactaldehyde + NAD+ -> 2 H+ + L-Lactate + NADH in the cytosol. Lactaldehyde dehydrogenase (EC 1.2.1.22), encoded by aldA [b1415]. Rhea 14279, 14277; KEGG R01446; MetaNetX MNXR101018.
- ATP + Alpha-D-Ribose 1-phosphate -> ADP + H+ + D-Ribose 1,5-bisphosphate in the cytosol. Ribose 1-phosphokinase, no gene assigned. Rhea 29776, 29775; MetaNetX MNXR103408.
- ATP + D-Ribose 1,5-bisphosphate -> ADP + 5-Phospho-alpha-D-ribose 1-diphosphate in the cytosol. Ribose-1,5-bisphosphokinase (EC 2.7.4.23), encoded by phnN [b4094]. Rhea 20110, 20111; KEGG R06836; MetaNetX MNXR103407.
- H2O + Uridine -> D-Ribose + Uracil in the cytosol. Uridine hydrolase (EC 3.2.2.3), encoded by rihB [b2162] or rihA [b0651] or rihC [b0030]. Rhea 15580, 15578; KEGG R01080; MetaNetX MNXR105161.
- H+ + D-Lactaldehyde + NADPH -> (R)-Propane-1,2-diol + NADP+ in the cytosol. Propane-1,2-diol:NADP+ 1-oxidoreductase (EC 1.1.1), encoded by yahK [b0325]. MetaNetX MNXR103108.
- Acetyl-CoA + Hexanoate (n-C6:0) -> Acetate + Hexanoyl-CoA (n-C6:0CoA) in the cytosol. Acetyl-CoA:hexanoate-CoA transferase (EC 2.8.3.8), encoded by atoA [b2222] and atoD [b2221]. MetaNetX MNXR100751.
- H2O + Maltoheptaose -> D-Glucose + Maltohexaose in the cytosol. Maltodextrin glucosidase (maltoheptaose) (EC 3.2.1.20), encoded by malZ [b0403]. MetaNetX MNXR101623.
- 2-Oxobutanoate + CoA -> Formate + Propanoyl-CoA in the cytosol. 2-Oxobutanoate formate lyase (EC 2.3.1.54), encoded by (pflA [b0902] and pflB [b0903] and grcA [b2579]) or (pflA [b0902] and pflB [b0903]) or (pflA [b0902] and tdcE [b3114]). Rhea 28055, 28056; KEGG R06987; MetaNetX MNXR102135.
- Cyclic diguanosine monophosphate + H2O -> 5-Phosphoguanylyl(3->5)guanosine + H+ in the cytosol. 3,5-cyclic-nucleotide phosphodiesterase, encoded by pdeF [b2503] or dosP [b1489] or pdeH [b3525] or pdeR [b1285] or pdeL [b0315]. MetaNetX MNXR96524.
- D-Xylonate <-> 2-dehydro-3-deoxy-D-arabinonate + H2O in the cytosol. D-xylonate dehydratase, encoded by yagF [b0269] or yjhG [b4297].
- 3-Phosphohydroxypyruvate + H2O -> Hydroxypyruvate + Phosphate in the cytosol. 3-phosphohydroxypyruvate phosphatase, encoded by nudL [b1813].
- H+ + Hydroxypyruvate + NADPH -> (R)-Glycerate + NADP+ in the cytosol. Hydroxypyruvate reductase (NADPH) (EC 1.1.1.79, 1.1.1.81), encoded by ghrA [b1033] or ghrB [b3553]. Rhea 18660, 18659; KEGG R01392; MetaNetX MNXR100336.
- 2-Hydroxy-3-oxopropanoate + H+ + NADH <-> (R)-Glycerate + NAD+ in the cytosol. Tartronate semialdehyde reductase (EC 1.1.1.60), encoded by glxR [b0509] or garR [b3125]. Rhea 18846, 18845; KEGG R01745; MetaNetX MNXR100682.
- H+ + Hydroxypyruvate + NADH -> (R)-Glycerate + NAD+ in the cytosol. Hydroxypyruvate reductase (NADH) (EC 1.1.1.26, 1.1.1.29, 1.1.1.81), encoded by ghrA [b1033] or ghrB [b3553]. Rhea 17906, 17907; KEGG R01388; MetaNetX MNXR100325.
- Hydroxypyruvate <-> 2-Hydroxy-3-oxopropanoate in the cytosol. Hydroxypyruvate isomerase (EC 5.3.1.22), encoded by hyi [b0508]. Rhea 11955, 11954; KEGG R01394; MetaNetX MNXR100692.
- H+ + L-Lactaldehyde + NADPH -> (S)-Propane-1,2-diol + NADP+ in the cytosol. Lacaldehyde reductase (S-propane-1,2-diol forming), encoded by yahK [b0325].
- 5-Dehydro-D-gluconate + H+ + NADH <-> L-Idonate + NAD+ in the cytosol. L-idonate 5-dehydrogenase (EC 1.1.1.264, 1.1.1.366), encoded by idnD [b4267]. Rhea 21175, 21173; KEGG R05683; MetaNetX MNXR100801.
- 5-Dehydro-D-gluconate + H+ + NADPH -> L-Idonate + NADP+ in the cytosol. L-indonate 5-dehydrogenase (NADP) (EC 1.1.1.264), encoded by idnD [b4267]. Rhea 21176, 21179; KEGG R05684; MetaNetX MNXR100802.
- ATP + CoA + Phenylacetic acid -> AMP + Phenylacetyl-CoA + Diphosphate in the cytosol. Phenylacetate-CoA ligase (EC 6.2.1.30), encoded by paaK [b1398]. Rhea 20959, 20958; KEGG R02539; MetaNetX MNXR102315.
- H2O + Phenylacetyl-CoA -> CoA + H+ + Phenylacetic acid in the cytosol. Phenylacetyl-CoA thioesterase, encoded by paaI [b1396].
- Gamma-glutamyl-gamma aminobutyric acid + H2O -> 4-Aminobutanoate + L-Glutamate in the cytosol. Gamma-glutamyl-gamma-aminobutyric acid hydrolase (EC 3.5.1.94), encoded by puuD [b1298]. Rhea 19740, 19739; KEGG R07419; MetaNetX MNXR100114.
- ATP + L-Glutamate + Putrescine -> ADP + Gamma-glutamyl-putrescine + H+ + Phosphate in the cytosol. Gamma glutamyl putrescine synthase (EC 6.3.1.11), encoded by puuA [b1297]. MetaNetX MNXR100132.
- Gamma-glutamyl-putrescine + H2O + O2 -> Gamma-glutamyl-gamma-butyraldehyde + Hydrogen peroxide + Ammonium in the cytosol. Gamma glutamyl putrescine oxidase, encoded by puuB [b1301]. MetaNetX MNXR100131.
- Gamma-glutamyl-gamma-butyraldehyde + H2O + NADP+ <-> Gamma-glutamyl-gamma aminobutyric acid + 2 H+ + NADPH in the cytosol. Gamma-glutamyl-gamma aminobutyric acid dehydrogenase (EC 1.2.1.-), encoded by puuC [b1300]. Rhea 28410, 28412; KEGG R07418; MetaNetX MNXR100113.
- ATP + D-Gluconate -> 6-Phospho-D-gluconate + ADP + H+ in the cytosol. Gluconokinase (EC 2.7.1.12), encoded by gntK [b3437] or idnK [b4268]. Rhea 19434, 19436; KEGG R01737; MetaNetX MNXR100390.
- 6-Phospho-D-gluconate + H2O -> D-Gluconate + Phosphate in the cytosol. Phosphogluconate phosphatase, encoded by yieH [b3715] or yqaB [b2690].
- D-Gluconate + NAD+ <-> 5-Dehydro-D-gluconate + H+ + NADH in the cytosol. 5-keto-D-gluconate 5-reductase, encoded by kduD [b2842] or idnO [b4266].
- 5-Dehydro-D-gluconate + H+ + NADPH -> D-Gluconate + NADP+ in the cytosol. 5-dehydro-D-gluconate reductase (EC 1.1.1.69), encoded by idnO [b4266]. Rhea 23937, 23939; KEGG R01740; MetaNetX MNXR95065.

Genes: rbsK, glpK, deoB, kdsD, gutQ, glcD, glcE, glcF, nagB, aldB, yqhD, yghA, ybbO, ahr, xylA, cpsG, treC, ybiV, umpH, mak, fucO, adhP, adhE, dhaK, dhaM, ptsI, ptsH, dhaL, rihC, idnD, ghrA, ghrB, nagA, yqaB, pgm, ycjU, otsB, malZ, gpsA, acs, prpE, scpC, gldA, prpB, pta, allD, murQ, rihB, rihA, prpC, tdcD, malP, aldA, paaK, otsA, deoC, treF, glxR, garR, puuD, puuC, phnN, puuA, hxpB, yidA, yigL, hxpA, yahK, gntK, idnK, scpB, prpD, atoA, atoD, puuB, hyi, acnB, pflA, pflB, grcA, tdcE, pdeF, dosP, pdeH, pdeR, pdeL, scpA, yagF, yjhG, yjhH, yagE, yieH, paaI, idnO, kduD, nudL

Subsystem: Alternate Carbon Metabolism